Pantothenate and CoA biosynthesis in Lactobacillus ultunensis DSM 16047
Subsystem of Lactobacillus ultunensis DSM 16047 (Tjmoutinho/Lactobacillus), a genome-scale metabolic model of Lactobacillus ultunensis DSM 16047. It holds 10 reactions and 5 genes.
The model file names no subsystems; reactions are grouped by the subsystem or pathway that their identifiers have in BiGG, VMH, KEGG or MetaCyc, so a group may be only a fragment of its pathway.

1. ATP:pantothenate 4'-phosphotransferase (rxn12510_c), EC 2.7.1.33
   ATP + PAN <-> ADP + H+ + 4-phosphopantothenate  (cytosol)
   Genes: 525365_._3_._peg_._986 or 525365_._3_._peg_._986

2. (R)-4'-Phosphopantothenate:L-cysteine ligase (rxn09177_c), EC 6.3.2.5
   CTP + L-Cysteine + 4-phosphopantothenate -> PPi + CMP + 2 H+ + (R)-4'-Phosphopantothenoyl-L-cysteine  (cytosol)
   Genes: 525365_._3_._peg_._248

3. ATP:pantothenate 4'-phosphotransferase (rxn03047_c), EC 2.7.1.33
   ATP + N-Pantothenoylcysteine <-> ADP + H+ + (R)-4'-Phosphopantothenoyl-L-cysteine  (cytosol)
   Genes: 525365_._3_._peg_._986

4. N-[(R)-4'-Phosphopantothenoyl]-L-cysteine carboxy-lyase (rxn02341_c), EC 4.1.1.36
   H+ + (R)-4'-Phosphopantothenoyl-L-cysteine -> CO2 + Phosphopantetheine  (cytosol)
   Genes: 525365_._3_._peg_._248 and 525365_._3_._peg_._248

5. ATP:pantetheine-4'-phosphate adenylyltransferase (rxn02175_c), EC 2.7.7.3
   ATP + Phosphopantetheine <-> PPi + Dephospho-CoA  (cytosol)
   Genes: 525365_._3_._peg_._153

6. ATP:dephospho-CoA 3'-phosphotransferase (rxn00100_c), EC 2.7.1.24
   ATP + Dephospho-CoA -> ADP + CoA + H+  (cytosol)
   Genes: 525365_._3_._peg_._1533

7. ATP:pantothenate 4'-phosphotransferase (rxn02128_c), EC 2.7.1.33, 2.7.1.34
   ATP + Pantetheine <-> ADP + H+ + Phosphopantetheine  (cytosol)
   Genes: 525365_._3_._peg_._986

8. (R)-4'-Phosphopantothenate:L-cysteine ligase (rxn12512_c), EC 6.3.2.5, 6.3.2.51
   ATP + L-Cysteine + 4-phosphopantothenate -> PPi + AMP + 2 H+ + (R)-4'-Phosphopantothenoyl-L-cysteine  (cytosol)
   Genes: 525365_._3_._peg_._248

9. (R)-Pantoate:NADP+ 2-oxidoreductase (rxn01790_c), EC 1.1.1.169
   NADP + Pantoate <-> NADPH + H+ + 2-Dehydropantoate  (cytosol)
   Genes: 525365_._3_._peg_._335 or 525365_._3_._peg_._335

10. CoA:apo-[acyl-carrier-protein] pantetheinephosphotransferase (rxn06023_c), EC 2.7.8.-, 2.7.8.7
   CoA + apo-ACP -> Adenosine 3-5-bisphosphate + ACP  (cytosol)

Genes: 525365_._3_._peg_._248, 525365_._3_._peg_._1533, 525365_._3_._peg_._153, 525365_._3_._peg_._986, 525365_._3_._peg_._335